# Metabolic pathways - Rhizobium acidisoli (part 5 of 9)
KEGG pathway rad01100
Organism: Rhizobium acidisoli (Prokaryotes > Bacteria > Alphaproteobacteria > Rhizobium)
Projected from a reference pathway through KEGG orthologs, so not all of it need apply to this organism.

## Lysine degradation, bacteria, L-lysine => D-lysine => succinate (module M00960, partly present)
Step 5: L-Pipecolate <=> (S)-2,3,4,5-Tetrahydropyridine-2-carboxylate. (S)-2,3,4,5-Tetrahydropyridine-2-carboxylate <=> L-Pipecolate (R08414). Catalysed by L-pipecolate oxidase: CO657_19370.
Step 6: (S)-2,3,4,5-Tetrahydropyridine-2-carboxylate <=> L-2-Aminoadipate 6-semialdehyde. Reaction R02317. No gene is listed for this step.
Step 7: L-2-Aminoadipate 6-semialdehyde <=> L-2-Aminoadipate (R13037). Catalysed by L-aminoadipate-semialdehyde dehydrogenase: CO657_19365.
Step 8: L-2-Aminoadipate <=> 2-Oxoadipate. Reaction R01939. No gene is listed for this step.
Step 9: 2-Oxoadipate <=> (R)-2-Hydroxyglutarate. 2-Oxoadipate + Oxygen <=> (R)-2-Hydroxyglutarate + CO2 (R13011, EC 1.13.11.93). Catalysed by 2-oxoadipate dioxygenase/decarboxylase: CO657_19375.
Step 10: (R)-2-Hydroxyglutarate <=> 2-Oxoglutarate (R13036, EC 1.1.-.-). Catalysed by (R)-2-hydroxyglutarate dehydrogenase: CO657_27065.
Step 11: 2-Oxoglutarate <=> Succinate. Reaction R12216. No gene is listed for this step.

## Pyridoxal phosphate biosynthesis, erythrose-4P => pyridoxal-P (module M00124, partly present)
Step 1: D-Erythrose 4-phosphate <=> 4-Phospho-D-erythronate. Reaction R01825. No gene is listed for this step.
Step 2: 4-Phospho-D-erythronate <=> 2-Oxo-3-hydroxy-4-phosphobutanoate. Reaction R04210. No gene is listed for this step.
Step 3: 2-Oxo-3-hydroxy-4-phosphobutanoate <=> O-Phospho-4-hydroxy-L-threonine. O-Phospho-4-hydroxy-L-threonine + 2-Oxoglutarate <=> 2-Oxo-3-hydroxy-4-phosphobutanoate + L-Glutamate (R05085, EC 2.6.1.52). Catalysed by phosphoserine aminotransferase: CO657_16425.
Step 4: O-Phospho-4-hydroxy-L-threonine <=> 2-Amino-3-oxo-4-phosphonooxybutyrate. O-Phospho-4-hydroxy-L-threonine + NAD+ <=> 2-Amino-3-oxo-4-phosphonooxybutyrate + NADH + H+ (R05681, EC 1.1.1.262). Catalysed by 4-hydroxythreonine-4-phosphate dehydrogenase: pdxA (CO657_05640).
Step 5: 2-Amino-3-oxo-4-phosphonooxybutyrate <=> 3-Amino-2-oxopropyl phosphate. 2-Amino-3-oxo-4-phosphonooxybutyrate <=> 3-Amino-2-oxopropyl phosphate + CO2 (R07406, EC 1.1.1.262). Catalysed by 4-hydroxythreonine-4-phosphate dehydrogenase: pdxA.
Step 6: 3-Amino-2-oxopropyl phosphate <=> Pyridoxine phosphate. 3-Amino-2-oxopropyl phosphate + 1-Deoxy-D-xylulose 5-phosphate <=> Pyridoxine phosphate + Orthophosphate + 2 H2O (R05838, EC 2.6.99.2). Catalysed by pyridoxine 5-phosphate synthase: CO657_12720.
Step 7: Pyridoxine phosphate <=> Pyridoxal phosphate. Pyridoxine phosphate + Oxygen <=> Hydrogen peroxide + Pyridoxal phosphate (R00278, EC 1.4.3.5). Catalysed by pyridoxamine 5'-phosphate oxidase: CO657_00495, pdxH (CO657_03140).

## Thiamine biosynthesis, prokaryotes, AIR (+ DXP/glycine) => TMP/TPP (module M00895, partly present)
Step 1: Sulfur-carrier protein <=> Adenylyl-[sulfur-carrier protein]. Reaction R07459. No gene is listed for this step.
Step 2: Adenylyl-[sulfur-carrier protein] <=> Thiocarboxy-[sulfur-carrier protein]. Reaction R07461. No gene is listed for this step.
Step 3: New starting compound: Glycine <=> Iminoglycine. Glycine + Oxygen <=> Iminoglycine + Hydrogen peroxide (R07463, EC 1.4.3.19). Catalysed by glycine oxidase: CO657_14790, thiO (CO657_22735), thiO (CO657_33125).
Step 4: 1-Deoxy-D-xylulose 5-phosphate + Iminoglycine + Thiocarboxy-[sulfur-carrier protein] <=> 2-[(2R,5Z)-2-Carboxy-4-methylthiazol-5(2H)-ylidene]ethyl phosphate. 1-Deoxy-D-xylulose 5-phosphate + Iminoglycine + Thiocarboxy-[sulfur-carrier protein] <=> 2-[(2R,5Z)-2-Carboxy-4-methylthiazol-5(2H)-ylidene]ethyl phosphate + Sulfur-carrier protein + 2 H2O (R10247, EC 2.8.1.10). Catalysed by thiazole synthase: CO657_22725, CO657_33115.
Step 5: 2-[(2R,5Z)-2-Carboxy-4-methylthiazol-5(2H)-ylidene]ethyl phosphate <=> 2-(2-Carboxy-4-methylthiazol-5-yl)ethyl phosphate. Reaction R09977. No gene is listed for this step.
Step 6: New starting compound: Aminoimidazole ribotide <=> 4-Amino-2-methyl-5-(phosphooxymethyl)pyrimidine. Aminoimidazole ribotide + S-Adenosyl-L-methionine <=> 4-Amino-2-methyl-5-(phosphooxymethyl)pyrimidine + 5'-Deoxyadenosine + L-Methionine + Formate + CO (R03472, EC 4.1.99.17). Catalysed by phosphomethylpyrimidine synthase: CO657_22740, thiC (CO657_33130).
Step 7: 4-Amino-2-methyl-5-(phosphooxymethyl)pyrimidine <=> 4-Amino-5-hydroxymethyl-2-methylpyrimidine diphosphate. Reaction R04509 (thiD), as in step 3 of module M00899.
Step 8: 4-Amino-5-hydroxymethyl-2-methylpyrimidine diphosphate + 2-(2-Carboxy-4-methylthiazol-5-yl)ethyl phosphate <=> Thiamin monophosphate. 4-Amino-5-hydroxymethyl-2-methylpyrimidine diphosphate + 2-(2-Carboxy-4-methylthiazol-5-yl)ethyl phosphate <=> Thiamin monophosphate + Diphosphate + CO2 (R10712, EC 2.5.1.3). Catalysed by thiamine-phosphate pyrophosphorylase: CO657_16820, CO657_22720, thiE.
Step 9: Thiamin monophosphate <=> Thiamin diphosphate. Reaction R00617. No gene is listed for this step.

## Methylcitrate cycle (module M00982, partly present)
Step 1: Oxaloacetate + Propanoyl-CoA <=> 2-Methylcitrate. Reaction R00931. No gene is listed for this step.
Step 2: 2-Methylcitrate <=> 2-Methyl-trans-aconitate. Reaction R11263. No gene is listed for this step.
Step 3: 2-Methyl-trans-aconitate <=> (Z)-But-2-ene-1,2,3-tricarboxylate. Reaction R11264. No gene is listed for this step.
Step 4: (Z)-But-2-ene-1,2,3-tricarboxylate <=> (2S,3R)-3-Hydroxybutane-1,2,3-tricarboxylate. (2S,3R)-3-Hydroxybutane-1,2,3-tricarboxylate <=> (Z)-But-2-ene-1,2,3-tricarboxylate + H2O (R04425, EC 4.2.1.99). Catalysed by aconitate hydratase A / 2-methylisocitrate dehydratase: acnA.
Step 5: (2S,3R)-3-Hydroxybutane-1,2,3-tricarboxylate <=> Succinate. (2S,3R)-3-Hydroxybutane-1,2,3-tricarboxylate <=> Pyruvate + Succinate (R00409, EC 4.1.3.30). Catalysed by isocitrate/methylisocitrate lyase: aceA.
Step 6: Succinate <=> Fumarate. Reaction R02164 (CO657_18890, CO657_18880, sdhC, sdhD), as in step 8 of module M00009.
Step 7: Fumarate <=> (S)-Malate. Reaction R01082 (CO657_10140, fumC), as in step 9 of module M00009.
Step 8: (S)-Malate <=> Oxaloacetate. Reaction R00342 (mdh), as in step 10 of module M00009.

## Proline metabolism (module M00972, partly present)
Step 1: L-Ornithine <=> L-Glutamate 5-semialdehyde. L-Ornithine + 2-Oxoglutarate <=> L-Glutamate 5-semialdehyde + L-Glutamate (R00667, EC 2.6.1.13). Catalysed by ornithine--oxo-acid transaminase: CO657_18640.
Step 2: L-Glutamate 5-semialdehyde <=> (S)-1-Pyrroline-5-carboxylate. L-Glutamate 5-semialdehyde <=> (S)-1-Pyrroline-5-carboxylate + H2O (R03314). Non-enzymatic.
Step 3: (S)-1-Pyrroline-5-carboxylate <=> L-Proline. L-Proline + NAD+ <=> (S)-1-Pyrroline-5-carboxylate + NADH + H+ (R01248, EC 1.5.1.2). Catalysed by pyrroline-5-carboxylate reductase: CO657_14090, CO657_27760. Alternatively: Reaction R01251 (CO657_14090, CO657_27760), as in step 4 of module M00015.
Step 4: L-Proline <=> (S)-1-Pyrroline-5-carboxylate. Reaction R01253 (CO657_27170), as in step 1 of module M00970.

## GDP-D-Rha4N biosynthesis, Fru-6P => GDP-D-Rha4N (module M01006, partly present)
Step 1: D-Fructose 6-phosphate <=> D-Mannose 6-phosphate. Reaction R00772. No gene is listed for this step.
Step 2: D-Mannose 6-phosphate <=> D-Mannose 1-phosphate (R01818, EC 5.4.2.8). Catalysed by phosphomannomutase: CO657_15340.
Step 3: D-Mannose 1-phosphate <=> GDP-mannose. GTP + D-Mannose 1-phosphate <=> Diphosphate + GDP-mannose (R00885, EC 2.7.7.13). Catalysed by mannose-1-phosphate guanylyltransferase: CO657_15345.
Step 4: GDP-mannose <=> GDP-4-dehydro-6-deoxy-D-mannose. Reaction R00888 (gmd), as in step 1 of module M01018.
Step 5: GDP-4-dehydro-6-deoxy-D-mannose <=> GDP-4-amino-4,6-dideoxy-alpha-D-mannose. GDP-4-amino-4,6-dideoxy-alpha-D-mannose + 2-Oxoglutarate <=> GDP-4-dehydro-6-deoxy-D-mannose + L-Glutamate (R10460, EC 2.6.1.102). Catalysed by perosamine synthetase: CO657_21580.

## GABA (gamma-Aminobutyrate) shunt (module M00027, partly present)
Step 1: L-Glutamate <=> 4-Aminobutanoate. Reaction R00261. No gene is listed for this step.
Step 2: 4-Aminobutanoate <=> Succinate semialdehyde. 4-Aminobutanoate + 2-Oxoglutarate <=> Succinate semialdehyde + L-Glutamate (R01648, EC 2.6.1.19). Catalysed by 4-aminobutyrate aminotransferase: CO657_20750; 4-aminobutyrate aminotransferase / (S)-3-amino-2-methylpropionate transaminase / 5-aminovalerate transaminase: CO657_23485, CO657_31000.
Step 3: Succinate semialdehyde <=> Succinate. Succinate semialdehyde + NAD+ + H2O <=> Succinate + NADH + H+ (R00713, EC 1.2.1.16). Catalysed by succinate-semialdehyde dehydrogenase / glutarate-semialdehyde dehydrogenase: CO657_03045, CO657_20745, CO657_24345, CO657_33770, CO657_33925, CO657_34980. Alternatively: Succinate semialdehyde + NADP+ + H2O <=> Succinate + NADPH + H+ (R00714, EC 1.2.1.16, 1.2.1.79). Catalysed by succinate-semialdehyde dehydrogenase / glutarate-semialdehyde dehydrogenase: CO657_03045, CO657_20745, CO657_24345, CO657_33770, CO657_33925, CO657_34980.

## Methionine degradation (module M00035, partly present)
Step 1: L-Methionine <=> S-Adenosyl-L-methionine. Orthophosphate + Diphosphate + S-Adenosyl-L-methionine <=> ATP + L-Methionine + H2O (R00177, EC 2.5.1.6). Catalysed by S-adenosylmethionine synthetase: CO657_00065.
Step 2: S-Adenosyl-L-methionine <=> S-Adenosyl-L-homocysteine. S-Adenosyl-L-methionine + DNA cytosine <=> S-Adenosyl-L-homocysteine + 5-Methylcytosine in DNA (R04858, EC 2.1.1.37). Catalysed by DNA (cytosine-5)-methyltransferase 1: dcm (CO657_07165), CO657_11135, CO657_11160, dcm (CO657_23575).
Step 3: S-Adenosyl-L-homocysteine <=> L-Homocysteine. S-Adenosyl-L-homocysteine + H2O <=> Adenosine + L-Homocysteine (R00192, EC 3.13.2.1). Catalysed by adenosylhomocysteinase: CO657_02325, CO657_20380.
Step 4: L-Serine + L-Homocysteine <=> L-Cystathionine. Reaction R01290. No gene is listed for this step.

## GABA biosynthesis, prokaryotes, putrescine => GABA (module M00136, partly present)
Step 1: Putrescine <=> gamma-L-Glutamylputrescine. Reaction R07414. No gene is listed for this step.
Step 2: gamma-L-Glutamylputrescine <=> gamma-Glutamyl-gamma-aminobutyraldehyde. gamma-L-Glutamylputrescine + H2O + Oxygen <=> gamma-Glutamyl-gamma-aminobutyraldehyde + Ammonia + Hydrogen peroxide (R07415, EC 1.4.3.-). Catalysed by gamma-glutamylputrescine oxidase: CO657_01900.
Step 3: gamma-Glutamyl-gamma-aminobutyraldehyde <=> 4-(L-gamma-Glutamylamino)butanoate. gamma-Glutamyl-gamma-aminobutyraldehyde + NAD+ + H2O <=> 4-(L-gamma-Glutamylamino)butanoate + NADH + H+ (R07417, EC 1.2.1.99). Catalysed by 4-(gamma-glutamylamino)butanal dehydrogenase: CO657_27245, CO657_33845. Alternatively: gamma-Glutamyl-gamma-aminobutyraldehyde + NADP+ + H2O <=> 4-(L-gamma-Glutamylamino)butanoate + NADPH + H+ (R07418, EC 1.2.1.99). Catalysed by 4-(gamma-glutamylamino)butanal dehydrogenase: CO657_27245, CO657_33845.
Step 4: 4-(L-gamma-Glutamylamino)butanoate <=> 4-Aminobutanoate. Reaction R07419. No gene is listed for this step.

## CMP-KDO biosynthesis, ribulose-5P => CMP-KDO (module M00063, partly present)
Step 1: D-Ribulose 5-phosphate <=> D-Arabinose 5-phosphate. D-Arabinose 5-phosphate <=> D-Ribulose 5-phosphate (R01530, EC 5.3.1.13). Catalysed by arabinose-5-phosphate isomerase: CO657_17015.
Step 2: D-Arabinose 5-phosphate <=> 3-Deoxy-D-manno-octulosonate 8-phosphate. 3-Deoxy-D-manno-octulosonate 8-phosphate + Orthophosphate <=> Phosphoenolpyruvate + D-Arabinose 5-phosphate + H2O (R03254, EC 2.5.1.55). Catalysed by 2-dehydro-3-deoxyphosphooctonate aldolase (KDO 8-P synthase): CO657_08155.
Step 3: 3-Deoxy-D-manno-octulosonate 8-phosphate <=> 3-Deoxy-D-manno-octulosonate. Reaction R03350. No gene is listed for this step.
Step 4: 3-Deoxy-D-manno-octulosonate <=> CMP-3-deoxy-D-manno-octulosonate. CTP + 3-Deoxy-D-manno-octulosonate <=> Diphosphate + CMP-3-deoxy-D-manno-octulosonate (R03351, EC 2.7.7.38). Catalysed by 3-deoxy-manno-octulosonate cytidylyltransferase (CMP-KDO synthetase): CO657_21060.

## Pantothenate biosynthesis, valine/L-aspartate => pantothenate (module M00119, partly present)
Step 1: L-Valine <=> 3-Methyl-2-oxobutanoic acid. Reaction R01214 (CO657_04455, CO657_12580), as in step 5 of module M00019.
Step 2: 3-Methyl-2-oxobutanoic acid <=> 2-Dehydropantoate. 5,10-Methylenetetrahydrofolate + 3-Methyl-2-oxobutanoic acid + H2O <=> Tetrahydrofolate + 2-Dehydropantoate (R01226, EC 2.1.2.11). Catalysed by 3-methyl-2-oxobutanoate hydroxymethyltransferase: panB (CO657_28215), CO657_32090.
Step 3: 2-Dehydropantoate <=> (R)-Pantoate. Reaction R02472. No gene is listed for this step.
Step 4: New starting compound: L-Aspartate <=> beta-Alanine. Reaction R00489. No gene is listed for this step.
Step 5: (R)-Pantoate + beta-Alanine <=> Pantothenate. ATP + (R)-Pantoate + beta-Alanine <=> AMP + Diphosphate + Pantothenate (R02473, EC 6.3.2.1). Catalysed by pantoate--beta-alanine ligase: CO657_28210.

## Isoleucine biosynthesis, pyruvate => 2-oxobutanoate (module M00535, partly present)
Step 1: Pyruvate <=> (R)-2-Methylmalate. Reaction R07399. No gene is listed for this step.
Step 2: (R)-2-Methylmalate <=> 2-Methylmaleate. (R)-2-Methylmalate <=> 2-Methylmaleate + H2O (R03896, EC 4.2.1.35). Catalysed by 3-isopropylmalate/(R)-2-methylmalate dehydratase large subunit: leuC; 3-isopropylmalate/(R)-2-methylmalate dehydratase small subunit: leuD.
Step 3: 2-Methylmaleate <=> D-erythro-3-Methylmalate. 2-Methylmaleate + H2O <=> D-erythro-3-Methylmalate (R03898, EC 4.2.1.35). Catalysed by 3-isopropylmalate/(R)-2-methylmalate dehydratase large subunit: leuC; 3-isopropylmalate/(R)-2-methylmalate dehydratase small subunit: leuD.
Step 4: D-erythro-3-Methylmalate <=> 2-Oxobutanoate. 2-Oxobutanoate + CO2 + NADH + H+ <=> D-erythro-3-Methylmalate + NAD+ (R00994, EC 1.1.1.85). Catalysed by 3-isopropylmalate dehydrogenase: CO657_03005, leuB, CO657_24090.

## dTDP-L-Rha biosynthesis, Glc-1P => dTDP-L-Rha (module M00793, partly present)
Step 1: D-Glucose 1-phosphate <=> dTDP-glucose. dTTP + D-Glucose 1-phosphate <=> Diphosphate + dTDP-glucose (R02328, EC 2.7.7.24). Catalysed by glucose-1-phosphate thymidylyltransferase: rfbA (CO657_02100).
Step 2: dTDP-glucose <=> dTDP-4-oxo-6-deoxy-D-glucose. dTDP-glucose <=> dTDP-4-oxo-6-deoxy-D-glucose + H2O (R06513, EC 4.2.1.46). Catalysed by dTDP-glucose 4,6-dehydratase: rfbB (CO657_02200).
Step 3: dTDP-4-oxo-6-deoxy-D-glucose <=> dTDP-4-dehydro-beta-L-rhamnose (R06514, EC 5.1.3.13). Catalysed by dTDP-4-dehydrorhamnose 3,5-epimerase: rfbC (CO657_21590).
Step 4: dTDP-4-dehydro-beta-L-rhamnose <=> dTDP-L-rhamnose. Reaction R02777. No gene is listed for this step.

## Hydroxyproline degradation, trans-4-hydroxy-L-proline => 2-oxoglutarate (module M00948, partly present)
Step 1: Hydroxyproline <=> cis-4-Hydroxy-D-proline (R03296, EC 5.1.1.8). Catalysed by 4-hydroxyproline epimerase: CO657_27215.
Step 2: cis-4-Hydroxy-D-proline <=> 1-Pyrroline-4-hydroxy-2-carboxylate. Reaction R11428. No gene is listed for this step.
Step 3: 1-Pyrroline-4-hydroxy-2-carboxylate <=> 2,5-Dioxopentanoate. 1-Pyrroline-4-hydroxy-2-carboxylate + H2O <=> 2,5-Dioxopentanoate + Ammonia (R02280, EC 3.5.4.22). Catalysed by 1-pyrroline-4-hydroxy-2-carboxylate deaminase: CO657_33185.
Step 4: 2,5-Dioxopentanoate <=> 2-Oxoglutarate. 2,5-Dioxopentanoate + NADP+ + H2O <=> 2-Oxoglutarate + NADPH + H+ (R00264, EC 1.2.1.26, 1.2.1.3). Catalysed by aldehyde dehydrogenase (NAD+): CO657_33785; 2,5-dioxopentanoate dehydrogenase: CO657_26620, CO657_30275.

## CDP-Tyv biosynthesis, Glc-1P => CDP-Par => CDP-Tyv (module M01029, partly present)
Step 1: D-Glucose 1-phosphate <=> CDP-glucose. CTP + D-Glucose 1-phosphate <=> Diphosphate + CDP-glucose (R00956, EC 2.7.7.33). Catalysed by glucose-1-phosphate cytidylyltransferase: rfbF (CO657_21605).
Step 2: CDP-glucose <=> CDP-4-dehydro-6-deoxy-D-glucose. CDP-glucose <=> CDP-4-dehydro-6-deoxy-D-glucose + H2O (R02426, EC 4.2.1.45). Catalysed by CDP-glucose 4,6-dehydratase: rfbG (CO657_21600).
Step 3: CDP-4-dehydro-6-deoxy-D-glucose <=> CDP-4-dehydro-3,6-dideoxy-D-glucose. Reaction R03391 or R03392. No gene is listed for this step.
Step 4: CDP-4-dehydro-3,6-dideoxy-D-glucose <=> CDP-3,6-dideoxy-D-glucose. Reaction R04265. No gene is listed for this step.
Step 5: CDP-3,6-dideoxy-D-glucose <=> CDP-3,6-dideoxy-D-mannose (R04266, EC 5.1.3.10). Catalysed by CDP-paratose 2-epimerase: CO657_35595.

## UDP-MurNAc biosynthesis, anhMurNAc => UDP-MurNAc (module M00996, partly present)
Step 1: 1,6-Anhydro-N-acetyl-beta-muramate <=> N-Acetylmuramic acid 6-phosphate. ATP + 1,6-Anhydro-N-acetyl-beta-muramate + H2O <=> ADP + N-Acetylmuramic acid 6-phosphate (R12755, EC 2.7.1.170). Catalysed by anhydro-N-acetylmuramic acid kinase: CO657_09565.
Step 2: N-Acetylmuramic acid 6-phosphate <=> N-Acetylmuramate. Reaction R11785. No gene is listed for this step.
Step 3: N-Acetylmuramate <=> N-Acetylmuramic acid alpha-1-phosphate. N-Acetylmuramate + ATP <=> N-Acetylmuramic acid alpha-1-phosphate + ADP (R11024, EC 2.7.1.221). Catalysed by N-acetylmuramate 1-kinase: tsaE (CO657_20370).
Step 4: N-Acetylmuramic acid alpha-1-phosphate <=> UDP-N-acetylmuramate. N-Acetylmuramic acid alpha-1-phosphate + UTP <=> UDP-N-acetylmuramate + Diphosphate (R11025, EC 2.7.7.99). Catalysed by N-acetyl-alpha-D-muramate 1-phosphate uridylyltransferase: CO657_20365.

## Polyamine biosynthesis, arginine => agmatine => putrescine => spermidine (module M00133, partly present)
Step 1: L-Arginine <=> Agmatine. Reaction R00566. No gene is listed for this step.
Step 2: Agmatine <=> Putrescine. Agmatine + H2O <=> Putrescine + Urea (R01157, EC 3.5.3.11). Catalysed by agmatinase: speB (CO657_06185), CO657_08905.
Step 3: New starting compound: S-Adenosyl-L-methionine <=> S-Adenosylmethioninamine. S-Adenosyl-L-methionine + H+ <=> S-Adenosylmethioninamine + CO2 (R00178, EC 4.1.1.50). Catalysed by S-adenosylmethionine decarboxylase: speD (CO657_25295).
Step 4: S-Adenosylmethioninamine + Putrescine <=> Spermidine. Reaction R01920. No gene is listed for this step.

## GABA biosynthesis, eukaryotes, putrescine => GABA (module M00135, partly present)
Step 1: Putrescine <=> N-Acetylputrescine. Reaction R01156. No gene is listed for this step.
Step 2: N-Acetylputrescine <=> N4-Acetylaminobutanal. N-Acetylputrescine + H2O + Oxygen <=> N4-Acetylaminobutanal + Ammonia + Hydrogen peroxide (R04025, EC 1.4.3.4). Catalysed by monoamine oxidase: CO657_29015.
Step 3: N4-Acetylaminobutanal <=> 4-Acetamidobutanoate. N4-Acetylaminobutanal + NAD+ + H2O <=> 4-Acetamidobutanoate + NADH + H+ (R05050, EC 1.2.1.3). Catalysed by aldehyde dehydrogenase (NAD+): CO657_33785.
Step 4: 4-Acetamidobutanoate <=> 4-Aminobutanoate. Reaction R01987. No gene is listed for this step.

## Galactose degradation, Leloir pathway, galactose => alpha-D-glucose-1P (module M00632, partly present)
Step 1: D-Galactose <=> alpha-D-Galactose (R10619, EC 5.1.3.3). Catalysed by aldose 1-epimerase: CO657_17810, CO657_19465, CO657_25725.
Step 2: alpha-D-Galactose <=> alpha-D-Galactose 1-phosphate. Reaction R01092. No gene is listed for this step.
Step 3: alpha-D-Galactose 1-phosphate + UDP-glucose <=> UDP-alpha-D-galactose + D-Glucose 1-phosphate. Reaction R00955. No gene is listed for this step.
Step 4: UDP-alpha-D-galactose <=> UDP-glucose. UDP-glucose <=> UDP-alpha-D-galactose (R00291, EC 5.1.3.2). Catalysed by UDP-glucose 4-epimerase: galE (CO657_01185), CO657_16630, galE (CO657_19730), CO657_33005, CO657_35050.

## Aerobactin biosynthesis, lysine => aerobactin (module M00918, partly present)
Step 1: L-Lysine <=> N6-Hydroxy-L-lysine. L-Lysine + Oxygen + NADPH + H+ <=> N6-Hydroxy-L-lysine + NADP+ + H2O (R00448, EC 1.14.13.59). Catalysed by lysine N6-hydroxylase: CO657_27950.
Step 2: N6-Hydroxy-L-lysine <=> N6-Acetyl-N6-hydroxy-L-lysine. Acetyl-CoA + N6-Hydroxy-L-lysine <=> CoA + N6-Acetyl-N6-hydroxy-L-lysine (R03168, EC 2.3.1.102). Catalysed by acetyl CoA:N6-hydroxylysine acetyl transferase: CO657_27965.
Step 3: N6-Acetyl-N6-hydroxy-L-lysine + Citrate <=> N2-Citryl-N6-acetyl-N6-hydroxy-L-lysine. Reaction R10090. No gene is listed for this step.
Step 4: N2-Citryl-N6-acetyl-N6-hydroxy-L-lysine <=> Aerobactin. Reaction R10091. No gene is listed for this step.

## GDP-DDmanHep biosynthesis, sedoheptulose-7P => GDP-DDmanHep (module M01028, partly present)
Step 1: Sedoheptulose 7-phosphate <=> D-glycero-alpha-D-manno-Heptose 7-phosphate (R09769, EC 5.3.1.28). Catalysed by D-sedoheptulose 7-phosphate isomerase: CO657_35070.
Step 2: D-glycero-alpha-D-manno-Heptose 7-phosphate <=> D-glycero-alpha-D-manno-Heptose 1,7-bisphosphate. D-glycero-alpha-D-manno-Heptose 7-phosphate + ATP <=> D-glycero-alpha-D-manno-Heptose 1,7-bisphosphate + ADP (R09770, EC 2.7.1.168). Catalysed by D-glycero-alpha-D-manno-heptose-7-phosphate kinase: CO657_35040.
Step 3: D-glycero-alpha-D-manno-Heptose 1,7-bisphosphate <=> D-glycero-alpha-D-manno-Heptose 1-phosphate. Reaction R09771. No gene is listed for this step.
Step 4: D-glycero-alpha-D-manno-Heptose 1-phosphate <=> GDP-D-glycero-alpha-D-manno-heptose. Reaction R09772. No gene is listed for this step.

## Further reactions
3-Hydroxypropionyl-CoA <=> Propenoyl-CoA. 3-Hydroxypropionyl-CoA <=> Propenoyl-CoA + H2O (R03045, EC 4.2.1.17). Catalysed by enoyl-CoA hydratase: CO657_22270; 3-hydroxyacyl-CoA dehydrogenase / enoyl-CoA hydratase / 3-hydroxybutyryl-CoA epimerase: CO657_01130.
Catechol <=> 2-Hydroxymuconate semialdehyde. Catechol + Oxygen <=> 2-Hydroxymuconate semialdehyde (R00816, EC 1.13.11.2). Catalysed by catechol 2,3-dioxygenase: CO657_04660.
2-Hydroxymuconate <=> gamma-Oxalocrotonate (R03966, EC 5.3.2.6). Catalysed by 4-oxalocrotonate tautomerase: CO657_30200, CO657_32280.
4-Methylcatechol <=> 2-Hydroxy-5-methyl-cis,cis-muconic semialdehyde. 4-Methylcatechol + Oxygen <=> 2-Hydroxy-5-methyl-cis,cis-muconic semialdehyde (R05295, EC 1.13.11.2). Catalysed by catechol 2,3-dioxygenase: CO657_04660.
2-Hydroxy-5-methyl-cis,cis-muconate <=> 2-Oxo-5-methyl-cis-muconate (R05389, EC 5.3.2.6). Catalysed by 4-oxalocrotonate tautomerase: CO657_30200, CO657_32280.
Pyruvate <=> Oxaloacetate. ATP + Pyruvate + HCO3- <=> ADP + Orthophosphate + Oxaloacetate (R00344, EC 6.4.1.1). Catalysed by pyruvate carboxylase: pyc (CO657_19635).
Acetoacetyl-CoA <=> (R)-3-Hydroxybutanoyl-CoA. (R)-3-Hydroxybutanoyl-CoA + NADP+ <=> Acetoacetyl-CoA + NADPH + H+ (R01977, EC 1.1.1.36). Catalysed by acetoacetyl-CoA reductase: CO657_19545.
(2S)-Ethylmalonyl-CoA <=> (2R)-Ethylmalonyl-CoA (R09979, EC 5.1.99.1). Catalysed by methylmalonyl-CoA/ethylmalonyl-CoA epimerase: mce.
2-Oxoglutarate <=> L-Glutamate. L-Glutamate + NADP+ + H2O <=> 2-Oxoglutarate + Ammonia + NADPH + H+ (R00248, EC 1.4.1.13). Catalysed by glutamate synthase (NADPH) large chain: CO657_17065; glutamate synthase (NADPH) small chain: CO657_17060.
D-Erythrose 4-phosphate + Glycerone phosphate <=> Sedoheptulose 1,7-bisphosphate. Sedoheptulose 1,7-bisphosphate <=> Glycerone phosphate + D-Erythrose 4-phosphate (R01829, EC 4.1.2.13). Catalysed by fructose-bisphosphate aldolase, class I: CO657_16680; fructose-bisphosphate aldolase, class II: CO657_24130; fructose-bisphosphate aldolase, class I: CO657_26205.
5'-Methylthioadenosine <=> 5-Methylthio-D-ribose. 5'-Methylthioadenosine + H2O <=> Adenine + 5-Methylthio-D-ribose (R01401, EC 3.2.2.9). Catalysed by adenosylhomocysteine nucleosidase: CO657_21970.
5'-Methylthioadenosine <=> S-Methyl-5-thio-D-ribose 1-phosphate. 5'-Methylthioadenosine + Orthophosphate <=> Adenine + S-Methyl-5-thio-D-ribose 1-phosphate (R01402, EC 2.4.2.28). Catalysed by 5'-methylthioadenosine phosphorylase: CO657_35815; purine-nucleoside/S-methyl-5'-thioadenosine phosphorylase / adenosine deaminase: pgeF.
2-Hydroxy-3-keto-5-methylthiopentenyl-1-phosphate <=> 1,2-Dihydroxy-5-(methylthio)pent-1-en-3-one. 2-Hydroxy-3-keto-5-methylthiopentenyl-1-phosphate + H2O <=> 1,2-Dihydroxy-5-(methylthio)pent-1-en-3-one + Orthophosphate (R07394, EC 3.1.3.87). Catalysed by 2-hydroxy-3-keto-5-methylthiopentenyl-1-phosphate phosphatase: CO657_23490, CO657_30995.
4-Methylthio-2-oxobutanoic acid <=> L-Methionine. 4-Methylthio-2-oxobutanoic acid + L-Glutamate <=> L-Methionine + 2-Oxoglutarate (R07396, EC 2.6.1.57). Catalysed by aromatic-amino-acid transaminase: CO657_26740.
Geranylgeranyl diphosphate <=> Prephytoene diphosphate. 2 Geranylgeranyl diphosphate <=> Diphosphate + Prephytoene diphosphate (R02065, EC 2.5.1.32). Catalysed by 15-cis-phytoene synthase: CO657_07630.
Prephytoene diphosphate <=> 15-cis-Phytoene. Prephytoene diphosphate <=> Diphosphate + 15-cis-Phytoene (R04218, EC 2.5.1.32). Catalysed by 15-cis-phytoene synthase: CO657_07630.
Phosphoenolpyruvate <=> Pyruvate. ATP + Pyruvate <=> ADP + Phosphoenolpyruvate (R00200, EC 2.7.1.40). Catalysed by pyruvate kinase: pyk (CO657_16920).
(5S,6S)-6-Amino-5-hydroxycyclohexa-1,3-diene-1-carboxylate <=> (1R,6S)-6-Amino-5-oxocyclohex-2-ene-1-carboxylate (R09707, EC 5.3.3.17). Catalysed by trans-2,3-dihydro-3-hydroxyanthranilate isomerase: CO657_12525, CO657_16685.
Hydroxypyruvate <=> D-Glycerate. D-Glycerate + NAD+ <=> Hydroxypyruvate + NADH + H+ (R01388, EC 1.1.1.26, 1.1.1.81). Catalysed by glyoxylate reductase: CO657_21085; glyoxylate/hydroxypyruvate reductase: CO657_21325, CO657_33805.
D-Glycerate <=> 2-Phospho-D-glycerate. D-Glycerate + ATP <=> 2-Phospho-D-glycerate + ADP (R08572, EC 2.7.1.165). Catalysed by glycerate 2-kinase: CO657_07430.
2-Phosphoglycolate <=> Glycolate. 2-Phosphoglycolate + H2O <=> Glycolate + Orthophosphate (R01334, EC 3.1.3.18). Catalysed by phosphoglycolate phosphatase: CO657_02535, CO657_09460, CO657_10115.
Glycolate + Oxygen <=> Glyoxylate + Hydrogen peroxide (R00475, EC 1.1.3.15). Catalysed by glycolate dehydrogenase FAD-linked subunit: CO657_02345; glycolate dehydrogenase FAD-binding subunit: glcE (CO657_02350); glycolate dehydrogenase iron-sulfur subunit: CO657_02360.
Hydroxypyruvate <=> D-Glycerate. D-Glycerate + NADP+ <=> Hydroxypyruvate + NADPH + H+ (R01392, EC 1.1.1.79, 1.1.1.81). Catalysed by glyoxylate/hydroxypyruvate reductase: CO657_21325, CO657_33805.
Demethylmenaquinol <=> Menaquinol. Demethylmenaquinol + S-Adenosyl-L-methionine <=> Menaquinol + S-Adenosyl-L-homocysteine (R09736, EC 2.1.1.163). Catalysed by demethylmenaquinone methyltransferase / 2-methoxy-6-polyprenyl-1,4-benzoquinol methylase: ubiE.
Xylitol <=> D-Xylulose. Xylitol + NAD+ <=> D-Xylulose + NADH + H+ (R01896, EC 1.1.1.9). Catalysed by D-xylulose reductase: CO657_29810.
D-Xylulose <=> D-Xylulose 5-phosphate. ATP + D-Xylulose <=> ADP + D-Xylulose 5-phosphate (R01639, EC 2.7.1.17). Catalysed by xylulokinase: xylB (CO657_17545).
trans-Cinnamate <=> cis-3-(3-Carboxyethenyl)-3,5-cyclohexadiene-1,2-diol. trans-Cinnamate + Oxygen + NADH + H+ <=> cis-3-(3-Carboxyethenyl)-3,5-cyclohexadiene-1,2-diol + NAD+ (R06783, EC 1.14.12.19). Catalysed by 3-phenylpropionate/trans-cinnamate dioxygenase ferredoxin reductase component: CO657_05245, CO657_12055, CO657_32085; 3-phenylpropionate/trans-cinnamate dioxygenase ferredoxin component: CO657_12050, CO657_32080.
4-Methylbenzyl alcohol <=> p-Tolualdehyde. 4-Methylbenzyl alcohol + NAD+ <=> p-Tolualdehyde + NADH + H+ (R05282, EC 1.1.1.90). Catalysed by aryl-alcohol dehydrogenase: CO657_24355, CO657_24380, CO657_27455.
2-Methylbenzyl alcohol <=> 2-Methylbenzaldehyde. 2-Methylbenzyl alcohol + NAD+ <=> 2-Methylbenzaldehyde + NADH + H+ (R05348, EC 1.1.1.90). Catalysed by aryl-alcohol dehydrogenase: CO657_24355, CO657_24380, CO657_27455.
3-Methylbenzyl alcohol <=> 3-Methylbenzaldehyde. 3-Methylbenzyl alcohol + NAD+ <=> 3-Methylbenzaldehyde + NADH + H+ (R05347, EC 1.1.1.90). Catalysed by aryl-alcohol dehydrogenase: CO657_24355, CO657_24380, CO657_27455.
5-Carboxy-2-pentenoyl-CoA <=> (3S)-3-Hydroxyadipyl-CoA. 5-Carboxy-2-pentenoyl-CoA + H2O <=> (3S)-3-Hydroxyadipyl-CoA (R06942, EC 4.2.1.17). Catalysed by enoyl-CoA hydratase: CO657_22270; 3-hydroxyacyl-CoA dehydrogenase / enoyl-CoA hydratase / 3-hydroxybutyryl-CoA epimerase: CO657_01130.
(3S)-3-Hydroxyadipyl-CoA <=> 3-Oxoadipyl-CoA. (3S)-3-Hydroxyadipyl-CoA + NAD+ <=> 3-Oxoadipyl-CoA + NADH + H+ (R06941, EC 1.1.1.157, 1.1.1.35). Catalysed by 3-hydroxybutyryl-CoA dehydrogenase: CO657_18325; 3-hydroxyacyl-CoA dehydrogenase / enoyl-CoA hydratase / 3-hydroxybutyryl-CoA epimerase: CO657_01130.
Coproporphyrin III <=> Fe-coproporphyrin III. Fe-coproporphyrin III + 2 H+ <=> Coproporphyrin III + Fe2+ (R11329, EC 4.99.1.9). Catalysed by protoporphyrin/coproporphyrin ferrochelatase: CO657_17000.
L-Galactose <=> L-Galactono-1,4-lactone. L-Galactose + NAD+ <=> L-Galactono-1,4-lactone + NADH + H+ (R07675, EC 1.1.1.122). Catalysed by D-threo-aldose 1-dehydrogenase: CO657_00780, CO657_24180, CO657_24200, CO657_24285.
Oxaloacetate <=> L-Aspartate. L-Aspartate + 2-Oxoglutarate <=> Oxaloacetate + L-Glutamate (R00355, EC 2.6.1.1). Catalysed by aspartate aminotransferase: CO657_14000, CO657_34570.
Glycine <=> 5-Aminolevulinate. Succinyl-CoA + Glycine <=> 5-Aminolevulinate + CoA + CO2 (R00830, EC 2.3.1.37). Catalysed by 5-aminolevulinate synthase: hemA (CO657_18610).
Sirohydrochlorin <=> Siroheme. Siroheme + 2 H+ <=> Fe2+ + Sirohydrochlorin (R02864, EC 4.99.1.4). Catalysed by uroporphyrin-III C-methyltransferase / precorrin-2 dehydrogenase / sirohydrochlorin ferrochelatase: cobA.
N-Acetyl-L-citrulline <=> L-Citrulline. N-Acetyl-L-citrulline + H2O <=> Acetate + L-Citrulline (R09107, EC 3.5.1.16). Catalysed by acetylornithine deacetylase: argE.
Anthraniloyl-CoA <=> 2-Methylquinolin-4-ol. Anthraniloyl-CoA + 2 Malonyl-CoA <=> 2-Methylquinolin-4-ol + 3 CO2 + 3 CoA (R12049, EC 2.3.1.-). Catalysed by acyl carrier protein: CO657_05610.
Indoleglycerol phosphate <=> Indole. Indoleglycerol phosphate <=> Indole + D-Glyceraldehyde 3-phosphate (R02340, EC 4.2.1.20). Catalysed by tryptophan synthase alpha chain: CO657_20335; tryptophan synthase beta chain: trpB.
Nitrogen <=> Ammonia. 16 ATP + Nitrogen + 8 Reduced ferredoxin + 8 H+ + 16 H2O <=> 16 Orthophosphate + 16 ADP + 8 Oxidized ferredoxin + 2 Ammonia + Hydrogen (R05185, EC 1.18.6.1). Catalysed by nitrogenase molybdenum-iron protein alpha chain: nifD (CO657_22460), nifD (CO657_25020), nifD (CO657_25585); nitrogenase iron protein NifH: nifH (CO657_22465), nifH (CO657_25025), nifH (CO657_25325), nifH (CO657_25590); nitrogenase molybdenum-iron protein beta chain: nifK (CO657_22455), nifK (CO657_25015), nifK (CO657_25580).
Acetate <=> Acetyl-CoA. ATP + Acetate + CoA <=> AMP + Diphosphate + Acetyl-CoA (R00235, EC 6.2.1.1). Catalysed by acetyl-CoA synthetase: CO657_18210, acs (CO657_20150).
L-Gulonate <=> L-Gulono-1,4-lactone. L-Gulono-1,4-lactone + H2O <=> L-Gulonate (R02933, EC 3.1.1.17). Catalysed by gluconolactonase: CO657_17870, CO657_29325, CO657_34255.
5,10-Methylenetetrahydrofolate <=> 5-Methyltetrahydrofolate. 5-Methyltetrahydrofolate + NAD+ <=> 5,10-Methylenetetrahydrofolate + NADH + H+ (R07168, EC 1.5.1.54). Catalysed by methylenetetrahydrofolate reductase (NADH): metF (CO657_13275), CO657_33460.
L-4-Hydroxyphenylglycine + L-Arginine + L-Serine <=> Nocardicin G. 5 ATP + 3 L-4-Hydroxyphenylglycine + L-Arginine + L-Serine + H2O <=> 5 AMP + 5 Diphosphate + Nocardicin G + L-4-Hydroxyphenylglycyl-L-arginine (R10880). Catalysed by MbtH protein: CO657_27960.
5-Aminopentanal <=> 5-Aminopentanoate. 5-Aminopentanal + NAD+ + H2O <=> 5-Aminopentanoate + NADH + H+ (R12215, EC 1.2.1.19). Catalysed by aminobutyraldehyde dehydrogenase: CO657_17625.
Thiamin monophosphate <=> Thiamine. Thiamin monophosphate + H2O <=> Thiamine + Orthophosphate (R02135, EC 3.1.3.1, 3.1.3.100). Catalysed by alkaline phosphatase: CO657_20075; ribosome biogenesis GTPase / thiamine phosphate phosphatase: rsgA (CO657_36500).
Thiamine <=> Thiamin diphosphate. ATP + Thiamine <=> AMP + Thiamin diphosphate (R00619, EC 2.7.6.2). Catalysed by thiamine pyrophosphokinase: CO657_19490.
2-trans,6-trans-Farnesal <=> Farnesoic acid. 2-trans,6-trans-Farnesal + NAD+ + H2O <=> Farnesoic acid + NADH + H+ (R08146, EC 1.2.1.3). Catalysed by aldehyde dehydrogenase (NAD+): CO657_33785.
Pimeloyl-[acyl-carrier protein] <=> 8-Amino-7-oxononanoate. Pimeloyl-[acyl-carrier protein] + L-Alanine <=> 8-Amino-7-oxononanoate + Acyl-carrier protein + CO2 (R10124, EC 2.3.1.47). Catalysed by 8-amino-7-oxononanoate synthase: CO657_24925, CO657_32795.
